Lactobacillus sakei strain FLEC01 (Tjmoutinho/Lactobacillus): Fatty acid biosynthesis
Organism: Latilactobacillus sakei
19 reactions and 5 genes.
The model file names no subsystems; reactions are grouped by the subsystem or pathway that their identifiers have in BiGG, VMH, KEGG or MetaCyc, so a group may be only a fragment of its pathway.

reaction | equation | compartment | EC | gene rule | PMID
Dodecanoyl-[acyl-carrier protein]:malonyl-CoA C-acyltransferase(decarboxylating, oxoacyl- and enoyl-reducing) | NADH + 2 H+ + (2E)-Dodecenoyl-[acp] → NAD + Dodecanoyl-ACP | cytosol | 1.3.1.9, 2.3.1.86 | 1599__SBML_DOTESBML_DOT__peg_._831 | -
dodecanoyl-[acyl-carrier-protein]:malonyl-[acyl-carrier-protein] C-acyltransferase (decarboxylating) | Dodecanoyl-ACP + Malonyl-acyl-carrierprotein- → CO2 + 3-oxotetradecanoyl-acp + ACP | cytosol | 2.3.1.179, 2.3.1.180, 2.3.1.41 | 1599__SBML_DOTESBML_DOT__peg_._821 and 1599__SBML_DOTESBML_DOT__peg_._825 | -
[Acyl-carrier-protein] acetyltransferase | CoA + H+ + hexadecanoyl-acp ⇌ Palmitoyl-CoA + ACP | cytosol | - | 1599__SBML_DOTESBML_DOT__peg_._823 | -
Malonyl-CoA:[acyl-carrier-protein] S-malonyltransferase | H+ + Malonyl-CoA + ACP ⇌ CoA + Malonyl-acyl-carrierprotein- | cytosol | 2.3.1.39, 2.3.1.85, 2.3.1.86 | 1599__SBML_DOTESBML_DOT__peg_._823 | -
butyryl-[acyl-carrier protein]:malonyl-[acyl-carrier-protein] C-acyltransferase (decarboxylating) | Butyryl-ACP + Malonyl-acyl-carrierprotein- → CO2 + 3-Oxohexanoyl-[acp] + ACP | cytosol | 2.3.1.179, 2.3.1.180, 2.3.1.41 | 1599__SBML_DOTESBML_DOT__peg_._821 and 1599__SBML_DOTESBML_DOT__peg_._825 | -
acetyl-CoA:[acyl-carrier-protein] S-acetyltransferase | Acetyl-CoA + ACP ⇌ CoA + Acetyl-ACP | cytosol | 2.3.1.179, 2.3.1.180, 2.3.1.38 | 1599__SBML_DOTESBML_DOT__peg_._821 and 1599__SBML_DOTESBML_DOT__peg_._825 | -
Acyl-[acyl-carrier-protein]:malonyl-[acyl-carrier-protein] C-acyltransferase (decarboxylating) | Malonyl-acyl-carrierprotein- + Acetyl-ACP → CO2 + Acetoacetyl-ACP + ACP | cytosol | 2.3.1.179, 2.3.1.180, 2.3.1.41 | 1599__SBML_DOTESBML_DOT__peg_._821 and 1599__SBML_DOTESBML_DOT__peg_._825 | -
hexanoyl-[acyl-carrier protein]:malonyl-[acyl-carrier-protein] C-acyltransferase (decarboxylating) | H+ + Hexanoyl-ACP + Malonyl-acyl-carrierprotein- → CO2 + 3-oxooctanoyl-acp + ACP | cytosol | 2.3.1.179, 2.3.1.180, 2.3.1.41 | 1599__SBML_DOTESBML_DOT__peg_._821 and 1599__SBML_DOTESBML_DOT__peg_._825 | -
Decanoyl-[acyl-carrier protein]:malonyl-[acyl-carrier-protein] C-acyltransferase (decarboxylating) | Decanoyl-ACP + Malonyl-acyl-carrierprotein- → CO2 + 3-oxododecanoyl-acp + ACP | cytosol | 2.3.1.179, 2.3.1.180, 2.3.1.41 | 1599__SBML_DOTESBML_DOT__peg_._821 and 1599__SBML_DOTESBML_DOT__peg_._825 | -
Tetradecanoyl-[acyl-carrier protein]:malonyl-[acyl-carrier-protein] C-acyltransferase (decarboxylating) | Myristoyl-ACP + Malonyl-acyl-carrierprotein- → CO2 + 3-oxohexadecanoyl-acp + ACP | cytosol | 2.3.1.179, 2.3.1.180, 2.3.1.41 | 1599__SBML_DOTESBML_DOT__peg_._821 and 1599__SBML_DOTESBML_DOT__peg_._825 | -
Octanoyl-[acyl-carrier protein]:malonyl-[acyl-carrier-protein] C-acyltransferase (decarboxylating) | Octanoyl-ACP + Malonyl-acyl-carrierprotein- → CO2 + 3-oxodecanoyl-acp + ACP | cytosol | 2.3.1.179, 2.3.1.180, 2.3.1.41 | 1599__SBML_DOTESBML_DOT__peg_._821 and 1599__SBML_DOTESBML_DOT__peg_._825 | -
Decanoyl-[acyl-carrier protein]:malonyl-CoA C-acyltransferase(decarboxylating, oxoacyl- and enoyl-reducing) | NADH + 2 H+ + (2E)-Decenoyl-[acp] → NAD + Decanoyl-ACP | cytosol | 1.3.1.9, 2.3.1.86 | 1599__SBML_DOTESBML_DOT__peg_._831 | -
Butyryl-[acyl-carrier protein]:malonyl-CoA C-acyltransferase(decarboxylating, oxoacyl- and enoyl-reducing) | NADH + 2 H+ + But-2-enoyl-[acyl-carrier protein] → NAD + Butyryl-ACP | cytosol | 1.3.1.9, 2.3.1.86 | 1599__SBML_DOTESBML_DOT__peg_._831 | -
rxn07579 | NADH + H+ + (2E)-Octadecenoyl-[acp] ⇌ NAD + Stearoyl-[acyl-carrier protein] | cytosol | 1.3.1.-, 1.3.1.9 | 1599__SBML_DOTESBML_DOT__peg_._831 | -
Octanoyl-[acyl-carrier protein]:malonyl-CoA C-acyltransferase(decarboxylating, oxoacyl- and enoyl-reducing) | NADH + H+ + (2E)-Octenoyl-[acp] → NAD + Octanoyl-ACP | cytosol | 1.3.1.9, 2.3.1.86 | 1599__SBML_DOTESBML_DOT__peg_._831 | -
Acetyl-CoA:carbon-dioxide ligase (ADP-forming) | ATP + Acetyl-CoA + H2CO3 ⇌ ADP + Phosphate + H+ + Malonyl-CoA | cytosol | 6.4.1.2 | 1599__SBML_DOTESBML_DOT__peg_._1236 | -
Hexadecanoyl-[acyl-carrier protein]:malonyl-CoA C-acyltransferase(decarboxylating, oxoacyl- and enoyl-reducing) | NADH + H+ + (2E)-Hexadecenoyl-[acp] → NAD + hexadecanoyl-acp | cytosol | 1.3.1.9, 2.3.1.86 | 1599__SBML_DOTESBML_DOT__peg_._831 | -
Tetradecanoyl-[acyl-carrier protein]:malonyl-CoA C-acyltransferase(decarboxylating, oxoacyl- and enoyl-reducing) | NADH + 2 H+ + (2E)-Tetradecenoyl-[acp] → NAD + Myristoyl-ACP | cytosol | 1.3.1.9, 2.3.1.86 | 1599__SBML_DOTESBML_DOT__peg_._831 | -
Hexanoyl-[acyl-carrier protein]:malonyl-CoA C-acyltransferase(decarboxylating, oxoacyl- and enoyl-reducing) | NADH + H+ + (2E)-Hexenoyl-[acp] → NAD + Hexanoyl-ACP | cytosol | 1.3.1.9, 2.3.1.86 | 1599__SBML_DOTESBML_DOT__peg_._831 | -